Cardiolipin Biosynthesis CL(i-14:0/a-13:0/a-17:0/i-21:0)[rac] (SMP0358484, PW364286)

Organism: Homo sapiens
Category: Metabolite Pathway / Metabolic

Description
Cardiolipin (CL) is an important component of the inner mitochondrial membrane where it constitutes about 20% of the total lipid composition. It is essential for the optimal function of numerous enzymes that are involved in mitochondrial energy metabolism (Wikipedia). Cardiolipin biosynthesis occurs mainly in the mitochondria, but there also exists an alternative synthesis route for CDP-diacylglycerol that takes place in the endoplasmic reticulum. This second route may supplement this pathway. All membrane-localized enzymes are coloured dark green in the image. First, dihydroxyacetone phosphate (or glycerone phosphate) from glycolysis is used by the cytosolic enzyme glycerol-3-phosphate dehydrogenase [NAD(+)] to synthesize sn-glycerol 3-phosphate. Second, the mitochondrial outer membrane enzyme glycerol-3-phosphate acyltransferase esterifies an acyl-group to the sn-1 position of sn-glycerol 3-phosphate to form 1-acyl-sn-glycerol 3-phosphate (lysophosphatidic acid or LPA). Third, the enzyme 1-acyl-sn-glycerol-3-phosphate acyltransferase converts LPA into phosphatidic acid (PA or 1,2-diacyl-sn-glycerol 3-phosphate) by esterifying an acyl-group to the sn-2 position of the glycerol backbone. PA is then transferred to the inner mitochondrial membrane to continue cardiolipin synthesis. Fourth, magnesium-dependent phosphatidate cytidylyltransferase catalyzes the conversion of PA into CDP-diacylglycerol. Fifth, CDP-diacylglycerol--glycerol-3-phosphate 3-phosphatidyltransferase synthesizes phosphatidylglycerophosphate (PGP). Sixth, phosphatidylglycerophosphatase and protein-tyrosine phosphatase dephosphorylates PGP to form phosphatidylglycerol (PG). Last, cardiolipin synthase catalyzes the synthesis of cardiolipin by transferring a phosphatidyl group from a second CDP-diacylglycerol to PG. It requires a divalent metal cation cofactor.

Reactions among these elements
1. Dihydroxyacetone phosphate + NADH => Glycerol 3-phosphate + NAD; catalyst: Glycerol-3-phosphate dehydrogenase [NAD(+)], cytoplasmic (GPD1)
2. Isotetradecanoyl-CoA + Glycerol 3-phosphate => Coenzyme A + LysoPA(i-14:0/0:0); catalyst: Glycerol-3-phosphate acyltransferase (GPAM)
3. LysoPA(i-14:0/0:0) + Anteisotridecanoyl-CoA => PA(i-14:0/a-13:0) + Coenzyme A; catalyst: 1-Acyl-sn-glycerol-3-phosphate acyltransferase epsilon (AGPAT5)
4. Cytidine triphosphate + PA(i-14:0/a-13:0) => Pyrophosphate + CDP-DG(i-14:0/a-13:0); catalyst: Phosphatidate cytidylyltransferase 2 (CDS2)
5. CDP-DG(i-14:0/a-13:0) + Glycerol 3-phosphate => PGP(i-14:0/a-13:0) + Cytidine monophosphate; catalyst: CDP-diacylglycerol--glycerol-3-phosphate 3-phosphatidyltransferase, mitochondrial (PGS1)

Proteins
Glycerol-3-phosphate dehydrogenase [NAD(+)], cytoplasmic (GPD1, P21695); 1-Acyl-sn-glycerol-3-phosphate acyltransferase epsilon (AGPAT5, Q9NUQ2); Phosphatidate cytidylyltransferase 2 (CDS2, O95674); CDP-diacylglycerol--glycerol-3-phosphate 3-phosphatidyltransferase, mitochondrial (PGS1, Q32NB8); Phosphatidylglycerophosphatase and protein-tyrosine phosphatase 1 (PTPMT1, Q8WUK0); Cardiolipin synthase (CRLS1, Q9UJA2); Glycerol-3-phosphate acyltransferase

Genes in the diagram
GPAM

Metabolites
Anteisotridecanoyl-CoA; CDP-DG(a-17:0/i-21:0); CDP-DG(i-14:0/a-13:0); Coenzyme A; Cytidine monophosphate; Cytidine triphosphate; Dihydroxyacetone phosphate; Glycerol 3-phosphate; Hydrogen Ion; Isotetradecanoyl-CoA; LysoPA(i-14:0/0:0); NAD; NADH; PA(i-14:0/a-13:0); PG(16:0/16:0); PGP(i-14:0/a-13:0); Phosphate; Pyrophosphate; Water

References
PMID 16678169, PMID 21173190, PMID 22409430, PMID 16460752, PMID 24549054, PMID 7772607, PMID 14702039, PMID 17974005